One subsystem of AGORA 1.03 Anaerococcus prevotii DSM 20548, a genome-scale metabolic model of Anaerococcus prevotii DSM 20548: 13 reactions and 6 genes.

- Glyceraldehyde 3-phosphate + H+ + pyruvate => CO2 + 1-deoxy-D-xylulose 5-phosphate in the cytosol. 1-deoxy-D-xylulose 5-phosphate synthase (EC 2.2.1.7), no gene assigned.
- 1-deoxy-D-xylulose 5-phosphate + H+ + NADPH => 2-C-methyl-D-erythritol 4-phosphate + NADP+ in the cytosol. 1-deoxy-D-xylulose reductoisomerase (EC 1.1.1.267), no gene assigned.
- 2-C-methyl-D-erythritol 4-phosphate + CTP + H+ => 4-(cytidine 5-diphospho)-2-C-methyl-D-erythritol + Diphosphate in the cytosol. 2-C-methyl-D-erythritol 4-phosphate cytidylyltransferase (EC 2.7.7.60), encoded by g.2043.peg.1295.
- 4-(cytidine 5-diphospho)-2-C-methyl-D-erythritol + ATP => 2-phospho-4-(cytidine 5-diphospho)-2-C-methyl-D-erythritol + ADP + H+ in the cytosol. 4-(cytidine 5-diphospho)-2-C-methyl-D-erythritol kinase (EC 2.7.1.148), encoded by g.2043.peg.1646.
- 2-phospho-4-(cytidine 5-diphospho)-2-C-methyl-D-erythritol => 2-C-methyl-D-erythritol 2,4-cyclodiphosphate + CMP in the cytosol. 2-C-methyl-D-erythritol 2,4-cyclodiphosphate synthase (EC 4.6.1.12), encoded by g.2043.peg.1378.
- 2-C-methyl-D-erythritol 2,4-cyclodiphosphate + NADH => 1-hydroxy-2-methyl-2-(E)-butenyl 4-diphosphate + H2O + NAD+ in the cytosol. 2C-methyl-D-erythritol 2,4 cyclodiphosphate dehydratase, encoded by g.2043.peg.1626.
- 1-hydroxy-2-methyl-2-(E)-butenyl 4-diphosphate + H+ + NADH => Dimethylallyl diphosphate + H2O + NAD+ in the cytosol. 1-hydroxy-2-methyl-2-(E)-butenyl 4-diphosphate reductase (dmpp) (EC 1.17.1.2), encoded by g.2043.peg.444.
- 1-hydroxy-2-methyl-2-(E)-butenyl 4-diphosphate + H+ + NADPH <=> Dimethylallyl diphosphate + H2O + NADP+ in the cytosol. 4-hydroxy-3-methylbut-2-enyl diphosphate reductase (NADP), reversible, encoded by g.2043.peg.444.
- 1-hydroxy-2-methyl-2-(E)-butenyl 4-diphosphate + H+ + NADH => H2O + Isopentenyl diphosphate + NAD+ in the cytosol. 1-hydroxy-2-methyl-2-(E)-butenyl 4-diphosphate reductase (ipdp) (EC 1.17.1.2), encoded by g.2043.peg.444.
- 2-trans,6-trans,10-trans-geranylgeranyl diphosphate(3-) + Isopentenyl diphosphate => all-trans-Pentaprenyl diphosphate + Diphosphate in the cytosol. geranylgeranyltranstransferase (EC 2.5.1.81), encoded by g.2043.peg.920.
- Isopentenyl diphosphate + all-trans-Pentaprenyl diphosphate => all-trans-Hexaprenyl diphosphate + Diphosphate in the cytosol. trans-pentaprenyltranstransferase (EC 2.5.1.-), encoded by g.2043.peg.920.
- all-trans-Hexaprenyl diphosphate + Isopentenyl diphosphate => all-trans-Heptaprenyl diphosphate + Diphosphate in the cytosol. trans-hexaprenyltranstransferase (EC 2.5.1.-), encoded by g.2043.peg.920 and unknown gene.
- 1-hydroxy-2-methyl-2-(E)-butenyl 4-diphosphate + H+ + NADPH => H2O + Isopentenyl diphosphate + NADP+ in the cytosol. isopentenyl-diphosphateNAD(P)+ oxidoreductase, encoded by g.2043.peg.444.

Subsystem: Terpenoid backbone biosynthesis